Respiratory chain in an organism or community that the file does not name
Subsystem of SRR9222405.asm1 (Gibbons-Lab/2021_microbiome_course_data), a genome-scale metabolic model of an organism or community that the file does not name. It holds 3 reactions and 5 genes.
The model file names no subsystems; reactions are grouped by the subsystem or pathway that their identifiers have in BiGG, VMH, KEGG or MetaCyc, so a group may be only a fragment of its pathway.

- Hydrogen [extracellular space] + 2 H+ [cytosol] + Menaquinone 6 [cytosol] => 2 H+ [extracellular space] + Menaquinol 6 [cytosol]. HYDA1, encoded by k141_21_5 and k141_21_6 and k141_21_8. MetaNetX MNXR100758.
- D-Lactate + Menaquinone 6 => Menaquinol 6 + Pyruvate in the cytosol. LDH D1, encoded by k141_434_166. MetaNetX MNXR101038.
- 3 H+ [cytosol] + Menaquinone 6 [cytosol] + NADPH [cytosol] => 2 H+ [extracellular space] + Menaquinol 6 [cytosol] + NADP+ [cytosol]. NDH 1, encoded by k141_526_243. MetaNetX MNXR101927.

Genes: k141_21_5, k141_21_6, k141_21_8, k141_434_166, k141_526_243